Pathway: Biosynthesis of nucleotide sugars - Halobacillus halophilus
KEGG pathway hhd01250
Organism: Halobacillus halophilus (Prokaryotes > Bacteria > Bacilli > Halobacillus)
Projected from a reference pathway through KEGG orthologs, so not all of it need apply to this organism.
Class: Pathway map

## UDP-MurNAc biosynthesis, Fru-6P => UDP-MurNAc (module M00995, complete in this genome)
Step 1: D-Fructose 6-phosphate => D-Glucosamine 6-phosphate. L-Glutamine + D-Fructose 6-phosphate <=> L-Glutamate + D-Glucosamine 6-phosphate (R00768, EC 2.6.1.16). Catalysed by glutamine---fructose-6-phosphate transaminase (isomerizing): HBHAL_1183.
Step 2: D-Glucosamine 6-phosphate => alpha-D-Glucosamine 1-phosphate. alpha-D-Glucosamine 1-phosphate <=> D-Glucosamine 6-phosphate (R02060, EC 5.4.2.10). Catalysed by phosphoglucosamine mutase: glmM (HBHAL_1182).
Step 3: alpha-D-Glucosamine 1-phosphate => N-Acetyl-alpha-D-glucosamine 1-phosphate. Acetyl-CoA + alpha-D-Glucosamine 1-phosphate <=> CoA + N-Acetyl-alpha-D-glucosamine 1-phosphate (R05332, EC 2.3.1.157). Catalysed by bifunctional UDP-N-acetylglucosamine pyrophosphorylase / glucosamine-1-phosphate N-acetyltransferase: gcaD (HBHAL_1065).
Step 4: N-Acetyl-alpha-D-glucosamine 1-phosphate => UDP-N-acetyl-alpha-D-glucosamine. UTP + N-Acetyl-alpha-D-glucosamine 1-phosphate <=> Diphosphate + UDP-N-acetyl-alpha-D-glucosamine (R00416, EC 2.7.7.23). Catalysed by bifunctional UDP-N-acetylglucosamine pyrophosphorylase / glucosamine-1-phosphate N-acetyltransferase: gcaD.
Step 5: UDP-N-acetyl-alpha-D-glucosamine => UDP-N-acetyl-3-(1-carboxyvinyl)-D-glucosamine. Phosphoenolpyruvate + UDP-N-acetyl-alpha-D-glucosamine <=> UDP-N-acetyl-3-(1-carboxyvinyl)-D-glucosamine + Orthophosphate (R00660, EC 2.5.1.7). Catalysed by UDP-N-acetylglucosamine 1-carboxyvinyltransferase: murA1 (HBHAL_4592), murA2 (HBHAL_4628).
Step 6: UDP-N-acetyl-3-(1-carboxyvinyl)-D-glucosamine => UDP-N-acetylmuramate. UDP-N-acetylmuramate + NAD+ <=> UDP-N-acetyl-3-(1-carboxyvinyl)-D-glucosamine + NADH + H+ (R03191, EC 1.3.1.98). Catalysed by UDP-N-acetylmuramate dehydrogenase: HBHAL_3977. Alternatively: UDP-N-acetylmuramate + NADP+ <=> UDP-N-acetyl-3-(1-carboxyvinyl)-D-glucosamine + NADPH + H+ (R03192, EC 1.3.1.98). Catalysed by UDP-N-acetylmuramate dehydrogenase: HBHAL_3977.

## UDP-Glc biosynthesis, Glc => UDP-Glc (module M00549, complete in this genome)
Step 1: alpha-D-Glucose => alpha-D-Glucose 6-phosphate. ATP + alpha-D-Glucose <=> ADP + alpha-D-Glucose 6-phosphate (R01786, EC 2.7.1.2). Catalysed by glucokinase: HBHAL_3519, HBHAL_4542.
Step 2: alpha-D-Glucose 6-phosphate => D-Glucose 1-phosphate. D-Glucose 1-phosphate <=> alpha-D-Glucose 6-phosphate (R00959, EC 5.4.2.2). Catalysed by phosphoglucomutase: HBHAL_4494.
Step 3: D-Glucose 1-phosphate => UDP-glucose. UTP + D-Glucose 1-phosphate <=> Diphosphate + UDP-glucose (R00289, EC 2.7.7.9). Catalysed by UTP--glucose-1-phosphate uridylyltransferase: gtaB1 (HBHAL_4069), gtaB2 (HBHAL_4180).

## UDP-Gal biosynthesis, Gal => UDP-Gal (module M00554, complete in this genome)
Step 1: alpha-D-Galactose => alpha-D-Galactose 1-phosphate. ATP + alpha-D-Galactose <=> ADP + alpha-D-Galactose 1-phosphate (R01092, EC 2.7.1.6). Catalysed by galactokinase: galK (HBHAL_4535).
Step 2: alpha-D-Galactose 1-phosphate => UDP-alpha-D-galactose. UDP-glucose + alpha-D-Galactose 1-phosphate <=> D-Glucose 1-phosphate + UDP-alpha-D-galactose (R00955, EC 2.7.7.12). Catalysed by UDPglucose--hexose-1-phosphate uridylyltransferase: galT (HBHAL_4533).

## UDP-ManNAcA biosynthesis, UDP-GlcNAc => UDP-ManNAcA (module M01014, complete in this genome)
Step 1: UDP-N-acetyl-alpha-D-glucosamine <=> UDP-N-acetyl-D-mannosamine (R00420, EC 5.1.3.14). Catalysed by UDP-N-acetylglucosamine 2-epimerase (non-hydrolysing): mnaA (HBHAL_4606).
Step 2: UDP-N-acetyl-D-mannosamine => UDP-N-acetyl-D-mannosaminouronate. UDP-N-acetyl-D-mannosamine + 2 NAD+ + H2O <=> UDP-N-acetyl-D-mannosaminouronate + 2 NADH + 2 H+ (R03317, EC 1.1.1.336). Catalysed by UDP-N-acetyl-D-mannosaminuronic acid dehydrogenase: HBHAL_4426, HBHAL_4469.

## UDP-GalNAcA biosynthesis, UDP-GlcNAc => UDP-GalNAcA (module M01036, partly present)
Step 1: UDP-N-acetyl-alpha-D-glucosamine => UDP-N-acetyl-2-amino-2-deoxy-D-glucuronate. UDP-N-acetyl-alpha-D-glucosamine + 2 NAD+ + H2O <=> UDP-N-acetyl-2-amino-2-deoxy-D-glucuronate + 2 NADH + 2 H+ (R00421, EC 1.1.1.136). Catalysed by UDP-N-acetyl-D-glucosamine/UDP-N-acetyl-D-galactosamine dehydrogenase: HBHAL_2424.
Step 2: UDP-N-acetyl-2-amino-2-deoxy-D-glucuronate <=> UDP-N-acetyl-D-galactosaminuronic acid. Reaction R08706. No gene is listed for this step.
Step 3: From the substrate of step 1: UDP-N-acetyl-alpha-D-glucosamine <=> UDP-N-acetyl-D-galactosamine. Reaction R00418. No gene is listed for this step.
Step 4: UDP-N-acetyl-D-galactosamine => UDP-N-acetyl-D-galactosaminuronic acid. UDP-N-acetyl-D-galactosamine + 2 NAD+ + H2O <=> UDP-N-acetyl-D-galactosaminuronic acid + 2 NADH + 2 H+ (R06894, EC 1.1.1.-). Catalysed by UDP-N-acetyl-D-glucosamine/UDP-N-acetyl-D-galactosamine dehydrogenase: HBHAL_2424.

## Further reactions
- UDP-N-acetyl-alpha-D-glucosamine => UDP-2-acetamido-4-dehydro-2,6-dideoxyglucose. UDP-N-acetyl-alpha-D-glucosamine <=> UDP-2-acetamido-4-dehydro-2,6-dideoxyglucose + H2O (R10266, EC 4.2.1.135). Catalysed by UDP-N-acetylglucosamine 4,6-dehydratase: HBHAL_1964.
- UDP-N-acetyl-2-amino-2-deoxy-D-glucuronate => UDP-2-acetamido-2-deoxy-alpha-D-ribo-hex-3-uluronate. UDP-N-acetyl-2-amino-2-deoxy-D-glucuronate + NAD+ <=> UDP-2-acetamido-2-deoxy-alpha-D-ribo-hex-3-uluronate + NADH + H+ (R10140, EC 1.1.1.335). Catalysed by UDP-N-acetyl-2-amino-2-deoxyglucuronate dehydrogenase: HBHAL_2426.
- D-Fructose 6-phosphate <=> D-Mannose 6-phosphate. D-Mannose 6-phosphate <=> D-Fructose 6-phosphate (R00772, EC 5.3.1.8). Catalysed by mannose-6-phosphate isomerase: HBHAL_4495.
- UDP-glucose <=> UDP-alpha-D-galactose (R00291, EC 5.1.3.2). Catalysed by UDP-glucose 4-epimerase: galE1 (HBHAL_1969), galE2 (HBHAL_4103), galE4 (HBHAL_4432), galE3 (HBHAL_4534).
- D-Glucose 1-phosphate => ADP-glucose. ATP + D-Glucose 1-phosphate <=> Diphosphate + ADP-glucose (R00948, EC 2.7.7.27). Catalysed by glucose-1-phosphate adenylyltransferase: glgD (HBHAL_4991), glgC (HBHAL_4992).
- alpha-D-Glucose 6-phosphate <=> D-Fructose 6-phosphate (R13199, EC 5.3.1.9). Catalysed by glucose-6-phosphate isomerase: pgi (HBHAL_3883).
- UDP-glucose => UDP-6-sulfoquinovose. UDP-glucose + Sulfite <=> UDP-6-sulfoquinovose + H2O (R05775, EC 3.13.1.1). Catalysed by UDP-sulfoquinovose synthase: sqdB (HBHAL_3171).
- D-Fructose => D-Fructose 6-phosphate. ATP + D-Fructose <=> ADP + D-Fructose 6-phosphate (R00760, EC 2.7.1.4). Catalysed by fructokinase: HBHAL_4783.

## Modules complete in this genome
- UDP-Glc biosynthesis, Glc => UDP-Glc (M00549)
- UDP-Gal biosynthesis, Gal => UDP-Gal (M00554)
- UDP-GlcNAc biosynthesis, prokaryotes, Fru-6P => UDP-GlcNAc (M00909)
- UDP-MurNAc biosynthesis, Fru-6P => UDP-MurNAc (M00995)
- UDP-ManNAcA biosynthesis, UDP-GlcNAc => UDP-ManNAcA (M01014)
